Reactions with no subsystem in Christensenella minuta DSM 22607
Subsystem of EMBL GEMs Christensenella minuta DSM 22607, a genome-scale metabolic model of Christensenella minuta DSM 22607. It holds 19 reactions and 15 genes.

1. Alcohol dehydrogenase (butanol) NADP depnedent, EC 1.1.1, 1.1.1.-, 1.1.1.1
   NADP+ + Butanol => Butanal + H+ + NADPH  (cytosol)
   Genes: B1H56_RS05445

2. 3 hydroxyacyl CoA dehydratase  3 hydroxydodecanoyl CoA
   (S)-3-Hydroxydodecanoyl-CoA <=> H2O + Trans Dodec 2 enoyl CoA  (cytosol)
   Genes: B1H56_RS13810

3. Glutathione peroxidase
   Oxidized glutathione + 2 H2O <=> 2 Reduced glutathione + Hydrogen peroxide  (extracellular space)
   Genes: B1H56_RS06410

4. 3 hydroxyacyl CoA dehydrogenase  acetoacetyl CoA
   Acetoacetyl-CoA + H+ + NADH <=> NAD+ + S 3 Hydroxybutyryl CoA  (cytosol)
   Genes: B1H56_RS13815

5. 3 hydroxyacyl CoA dehydratase  3 hydroxybutanoyl CoA
   S 3 Hydroxybutyryl CoA <=> Crotonoyl-CoA + H2O  (cytosol)
   Genes: B1H56_RS13810

6. IMP cyclohydrolase, EC 3.5.4.10
   5-Formamido-1-(5-phospho-D-ribosyl)imidazole-4-carboxamide => H2O + IMP  (cytosol)
   Genes: purH

7. Acetohydroxy acid isomeroreductase, EC 1.1.1.86
   (S)-2-Acetolactate + H+ + NADPH => (R)-2,3-Dihydroxy-3-methylbutanoate + NADP+  (cytosol)
   Genes: ilvC

8. Nicotinate phosphoribosyltransferase
   Nicotinate D-ribonucleotide + Diphosphate <=> H+ + Nicotinate + 5-Phospho-alpha-D-ribose 1-diphosphate  (cytosol)
   Genes: B1H56_RS05060

9. NADH oxidase, EC 1.6.3.3
   H+ + NADH + O2 => Hydrogen peroxide + NAD+  (cytosol)
   Genes: B1H56_RS08130 and B1H56_RS08125

10. Phosphoglycerate kinase
   3-Phospho-D-glyceroyl phosphate + ADP <=> 3-Phospho-D-glycerate + ATP  (cytosol)
   Genes: B1H56_RS08050

11. Phosphoglycerate mutase, EC 5.4.2.12
   3-Phospho-D-glycerate <=> D-Glycerate 2-phosphate  (cytosol)
   Genes: gpmI

12. SCYSSL
   2 Reduced glutathione + S-Sulfo-L-cysteine <=> L-Cysteine + Oxidized glutathione + H+ + Sulfite  (cytosol)

13. Biomass reaction
   0.000215957 10-Formyltetrahydrofolate + 0.497466 L-Alanine + 0.000215957 S-Adenosyl-L-methionine + 0.286451 L-Arginine + 0.233442 L-Asparagine + 0.233442 L-Aspartate + 52.4155 ATP + 0.00504062 Calcium + 0.00504062 Chloride + 0.000557809 CoA + 9.68419e-05 Co2+ + 0.129292 CTP + 0.000686609 Cu2+ + 0.0886878 L-Cysteine + 0.0253397 DATP + 0.0261638 DCTP + 0.0261638 DGTP + 0.0253397 DTTP + 0.000215957 FAD + 0.00650293 Fe2+ + 0.00756142 Fe3+ + 0.254849 L-Glutamine + 0.254849 L-Glutamate + 0.59329 Glycine + 0.208303 GTP + 47.0666 H2O + 0.0917461 L-Histidine + 0.281354 L-Isoleucine + 0.189029 Potassium + 0.436303 L-Leucine + 0.332324 L-Lysine + 0.148832 L-Methionine + 0.00840103 Magnesium + 0.000215957 5,10-Methylenetetrahydrofolate + 0.000669178 Mn2+ + 9.68419e-05 Menaquinol 8 + 0.00177318 NAD+ + 0.000432883 NADP+ + 0.179414 L-Phenylalanine + 0.214074 L-Proline + 0.000215957 Pyridoxal 5'-phosphate + 0.000215957 Riboflavin + 0.208977 L-Serine + 0.004201 Sulfate + 0.000215957 5,6,7,8-Tetrahydrofolate + 0.000215957 Thiamine diphosphate + 0.245675 L-Threonine + 0.0550478 L-Tryptophan + 0.133541 L-Tyrosine + 0.0968419 Undecaprenyl-diphospho-N-acetylmuramoyl-(N-acetylglucosamine)-L-ala-D-glu-meso-2,6-diaminopimeloyl-D-ala-D-ala + 0.139553 UTP + 0.409798 L-Valine + 0.000330231 Zinc => 52.2462 ADP + 52.2462 H+ + 52.242 Phosphate + 0.749462 Diphosphate  (cytosol)

14. Sulfite reductase (ferredoxin dependent)
   8 H+ + Sulfite + 3 Ferredoxin (reduced form 4:2) => 3 H2O + Hydrogen sulfide + 3 Ferredoxin (oxidized form 4:2)  (cytosol)

15. Pyruvate synthase
   CoA + Pyruvate + Ferredoxin (oxidized form 4:2) <=> Acetyl-CoA + CO2 + H+ + Ferredoxin (reduced form 4:2)  (cytosol)
   Genes: nifJ

16. Ferredoxin : nadp reductase
   H+ + NADH + 2 NADP+ + Ferredoxin (reduced form 4:2) => NAD+ + 2 NADPH + Ferredoxin (oxidized form 4:2)  (cytosol)
   Genes: gltA

17. Xylose isomerase, EC 5.3.1.5
   D-Fructose => D-Glucose  (cytosol)
   Genes: WP_082771195.1

18. Cysteine transaminase irreversible, EC 2.6.1.3
   L-Glutamate + Mercaptopyruvate => 2-Oxoglutarate + L-Cysteine  (cytosol)

19. LL-diaminopimelate aminotransferase, EC 2.6.1.83
   LL-2,6-Diaminoheptanedioate + 2-Oxoglutarate => L-Glutamate + H+ + H2O + 2,3,4,5-Tetrahydrodipicolinate  (cytosol)
   Genes: B1H56_RS11840